A KEGG organism pathway
Organism: Paraburkholderia phytofirmans OLGA172 (Prokaryotes > Bacteria > Betaproteobacteria > Paraburkholderia) (part 1 of 2)
Derived from the reference map by orthology, which does not show that the pathway is active here.

Reaction sequence 1:
1. L-Glutamate => L-Glutamyl-tRNA(Glu). tRNA(Glu) + L-Glutamate + ATP <=> L-Glutamyl-tRNA(Glu) + Diphosphate + AMP (R05578, EC 6.1.1.17). Catalysed by glutamyl-tRNA synthetase: AYM40_12940.
2. L-Glutamyl-tRNA(Glu) => (S)-4-Amino-5-oxopentanoate. L-Glutamyl-tRNA(Glu) + NADPH + H+ <=> (S)-4-Amino-5-oxopentanoate + tRNA(Glu) + NADP+ (R04109, EC 1.2.1.70). Catalysed by glutamyl-tRNA reductase: AYM40_18385.
3. (S)-4-Amino-5-oxopentanoate => 5-Aminolevulinate. 5-Aminolevulinate <=> (S)-4-Amino-5-oxopentanoate (R02272, EC 5.4.3.8). Catalysed by glutamate-1-semialdehyde 2,1-aminomutase: AYM40_10670, AYM40_15905.
4. 5-Aminolevulinate => Porphobilinogen. 2 5-Aminolevulinate <=> Porphobilinogen + 2 H2O (R00036, EC 4.2.1.24). Catalysed by porphobilinogen synthase: AYM40_18785.
5. Porphobilinogen => Hydroxymethylbilane. 4 Porphobilinogen + H2O <=> Hydroxymethylbilane + 4 Ammonia (R00084, EC 2.5.1.61). Catalysed by hydroxymethylbilane synthase: AYM40_04065.
6. Hydroxymethylbilane => Uroporphyrinogen III. Hydroxymethylbilane <=> Uroporphyrinogen III + H2O (R03165, EC 4.2.1.75). Catalysed by uroporphyrinogen III methyltransferase / synthase: AYM40_04070.
7. Uroporphyrinogen III => Coproporphyrinogen III. Uroporphyrinogen III <=> Coproporphyrinogen III + 4 CO2 (R03197, EC 4.1.1.37). Catalysed by uroporphyrinogen decarboxylase: AYM40_20020.
8. Coproporphyrinogen III => Protoporphyrinogen IX. Coproporphyrinogen III + Oxygen <=> Protoporphyrinogen IX + 2 CO2 + 2 H2O (R03220, EC 1.3.3.3). Catalysed by coproporphyrinogen III oxidase: AYM40_04965. Alternatively: Coproporphyrinogen III + 2 S-Adenosyl-L-methionine <=> Protoporphyrinogen IX + 2 CO2 + 2 L-Methionine + 2 5'-Deoxyadenosine (R06895, EC 1.3.98.3). Catalysed by oxygen-independent coproporphyrinogen III oxidase: AYM40_16050.
9. Protoporphyrinogen IX => Protoporphyrin. Protoporphyrinogen IX + 3 Acceptor <=> Protoporphyrin + 3 Reduced acceptor (R12605, EC 1.3.99.-). Catalysed by protoporphyrinogen IX oxidase: AYM40_17595.
10. Protoporphyrin => Heme. Protoporphyrin + Fe2+ <=> Heme + 2 H+ (R00310, EC 4.98.1.1). Catalysed by protoporphyrin/coproporphyrin ferrochelatase: AYM40_02445.

Reaction sequence 2:
1. Cob(II)yrinate a,c diamide => Adenosyl cobyrinate a,c diamide. 2 ATP + 2 Cob(II)yrinate a,c diamide + [Reduced NADPH---hemoprotein reductase] <=> 2 Triphosphate + 2 Adenosyl cobyrinate a,c diamide + [Oxidized NADPH---hemoprotein reductase] (R12184, EC 2.5.1.17). Catalysed by cob(I)alamin adenosyltransferase: AYM40_02385; cob(I)alamin adenosyltransferase: AYM40_25490.
2. Adenosyl cobyrinate a,c diamide => Adenosyl cobyrinate hexaamide. Adenosyl cobyrinate a,c diamide + 4 L-Glutamine + 4 ATP + 4 H2O <=> Adenosyl cobyrinate hexaamide + 4 L-Glutamate + 4 Orthophosphate + 4 ADP (R05225, EC 6.3.5.10). Catalysed by adenosylcobyric acid synthase: AYM40_03805.
3. Adenosyl cobyrinate hexaamide => Adenosyl cobinamide. ATP + Adenosyl cobyrinate hexaamide + (R)-1-Aminopropan-2-ol <=> ADP + Orthophosphate + Adenosyl cobinamide (R07302, EC 6.3.1.10). Catalysed by cobalamin biosynthesis protein CobC: AYM40_03790; adenosylcobinamide-phosphate synthase: AYM40_03795, AYM40_14985.
4. Adenosyl cobinamide => Adenosyl cobinamide phosphate. Adenosyl cobinamide + ATP <=> Adenosyl cobinamide phosphate + ADP (R05221, EC 2.7.1.156). Catalysed by adenosylcobinamide kinase / adenosylcobinamide-phosphate guanylyltransferase: AYM40_03800. Alternatively: Adenosyl cobinamide + GTP <=> Adenosyl cobinamide phosphate + GDP (R06558, EC 2.7.1.156). Catalysed by adenosylcobinamide kinase / adenosylcobinamide-phosphate guanylyltransferase: AYM40_03800.
  Alternative to steps 3-4: Adenosyl cobyrinate hexaamide => Adenosyl cobinamide phosphate. Adenosyl cobyrinate hexaamide + D-1-Aminopropan-2-ol O-phosphate + ATP <=> Adenosyl cobinamide phosphate + ADP + Orthophosphate (R06529, EC 6.3.1.10). Catalysed by cobalamin biosynthesis protein CobC: AYM40_03790; adenosylcobinamide-phosphate synthase: AYM40_03795, AYM40_14985.
5. Adenosyl cobinamide phosphate => Adenosine-GDP-cobinamide. Adenosyl cobinamide phosphate + GTP <=> Adenosine-GDP-cobinamide + Diphosphate (R05222, EC 2.7.7.62). Catalysed by adenosylcobinamide kinase / adenosylcobinamide-phosphate guanylyltransferase: AYM40_03800.
6. New starting compound: Dimethylbenzimidazole => N1-(5-Phospho-alpha-D-ribosyl)-5,6-dimethylbenzimidazole. Nicotinate D-ribonucleotide + Dimethylbenzimidazole <=> Nicotinate + N1-(5-Phospho-alpha-D-ribosyl)-5,6-dimethylbenzimidazole + H+ (R04148, EC 2.4.2.21). Catalysed by nicotinate-nucleotide--dimethylbenzimidazole phosphoribosyltransferase: AYM40_03765.
7. N1-(5-Phospho-alpha-D-ribosyl)-5,6-dimethylbenzimidazole => alpha-Ribazole. N1-(5-Phospho-alpha-D-ribosyl)-5,6-dimethylbenzimidazole + H2O <=> alpha-Ribazole + Orthophosphate (R04594, EC 3.1.3.73). Catalysed by alpha-ribazole phosphatase: AYM40_03775.
8. Adenosine-GDP-cobinamide + alpha-Ribazole => Cobamide coenzyme. Cobamide coenzyme + GMP <=> Adenosine-GDP-cobinamide + alpha-Ribazole (R05223, EC 2.7.8.26). Catalysed by adenosylcobinamide-GDP ribazoletransferase: AYM40_03770.

Reaction sequence 3:
1. L-Aspartate => Iminoaspartate. L-Aspartate + Oxygen <=> Iminoaspartate + Hydrogen peroxide (R00481, EC 1.4.3.16). Catalysed by L-aspartate oxidase: AYM40_16340. Alternatively: L-Aspartate + NAD+ <=> Iminoaspartate + NADH + H+ (R07410, EC 1.4.1.21). Catalysed by aspartate dehydrogenase: AYM40_34985. Alternatively: L-Aspartate + NADP+ <=> Iminoaspartate + NADPH + H+ (R07407, EC 1.4.1.21). Catalysed by aspartate dehydrogenase: AYM40_34985.
2. Iminoaspartate => Quinolinate. Quinolinate + 2 H2O + Orthophosphate <=> Iminoaspartate + Glycerone phosphate (R04292, EC 2.5.1.72). Catalysed by quinolinate synthase: AYM40_16350.
3. Quinolinate => Nicotinate D-ribonucleotide. Nicotinate D-ribonucleotide + Diphosphate + CO2 <=> Quinolinate + 5-Phospho-alpha-D-ribose 1-diphosphate (R03348, EC 2.4.2.19). Catalysed by nicotinate-nucleotide pyrophosphorylase (carboxylating): AYM40_16345.
4. Nicotinate D-ribonucleotide => Deamino-NAD+. ATP + Nicotinate D-ribonucleotide <=> Diphosphate + Deamino-NAD+ (R03005, EC 2.7.7.18). Catalysed by nicotinate-nucleotide adenylyltransferase: AYM40_04960.
5. Deamino-NAD+ => NAD+. ATP + Deamino-NAD+ + Ammonia <=> AMP + Diphosphate + NAD+ (R00189, EC 6.3.1.5). Catalysed by NAD+ synthase: AYM40_24030. Alternatively: ATP + Deamino-NAD+ + L-Glutamine + H2O <=> AMP + Diphosphate + NAD+ + L-Glutamate (R00257, EC 6.3.5.1). Catalysed by NAD+ synthase (glutamine-hydrolysing): AYM40_04145.

Reaction sequence 4 (genes listed for only part of it):
1. GTP => Formamidopyrimidine nucleoside triphosphate. GTP + H2O <=> Formamidopyrimidine nucleoside triphosphate (R00428, EC 3.5.4.16). Catalysed by GTP cyclohydrolase IA: AYM40_31895; GTP cyclohydrolase IB: AYM40_22460.
2. Formamidopyrimidine nucleoside triphosphate => 2,5-Diaminopyrimidine nucleoside triphosphate. Formamidopyrimidine nucleoside triphosphate + H2O <=> 2,5-Diaminopyrimidine nucleoside triphosphate + Formate (R05046, EC 3.5.4.16). Catalysed by GTP cyclohydrolase IA: AYM40_31895; GTP cyclohydrolase IB: AYM40_22460.
3. 2,5-Diaminopyrimidine nucleoside triphosphate <=> 2,5-Diamino-6-(5'-triphosphoryl-3',4'-trihydroxy-2'-oxopentyl)-amino-4-oxopyrimidine (R05048, EC 3.5.4.16). Catalysed by GTP cyclohydrolase IA: AYM40_31895; GTP cyclohydrolase IB: AYM40_22460.
4. 2,5-Diamino-6-(5'-triphosphoryl-3',4'-trihydroxy-2'-oxopentyl)-amino-4-oxopyrimidine => 7,8-Dihydroneopterin 3'-triphosphate. 7,8-Dihydroneopterin 3'-triphosphate + H2O <=> 2,5-Diamino-6-(5'-triphosphoryl-3',4'-trihydroxy-2'-oxopentyl)-amino-4-oxopyrimidine (R04639, EC 3.5.4.16). Catalysed by GTP cyclohydrolase IA: AYM40_31895; GTP cyclohydrolase IB: AYM40_22460.
5. 7,8-Dihydroneopterin 3'-triphosphate => Dihydroneopterin phosphate. 7,8-Dihydroneopterin 3'-triphosphate + H2O <=> Dihydroneopterin phosphate + Diphosphate (R04638, EC 3.6.1.67). Catalysed by dihydroneopterin triphosphate diphosphatase: AYM40_02010.
6. Dihydroneopterin phosphate => 7,8-Dihydroneopterin. Reaction R04621. No gene is listed for this step.
7. 7,8-Dihydroneopterin => 6-(Hydroxymethyl)-7,8-dihydropterin. 7,8-Dihydroneopterin <=> Glycolaldehyde + 6-(Hydroxymethyl)-7,8-dihydropterin (R03504, EC 4.1.2.25). Catalysed by 7,8-dihydroneopterin aldolase/epimerase/oxygenase: AYM40_19260.
8. 6-(Hydroxymethyl)-7,8-dihydropterin => 6-Hydroxymethyl-7,8-dihydropterin diphosphate. ATP + 6-(Hydroxymethyl)-7,8-dihydropterin <=> AMP + 6-Hydroxymethyl-7,8-dihydropterin diphosphate (R03503, EC 2.7.6.3). Catalysed by 2-amino-4-hydroxy-6-hydroxymethyldihydropteridine diphosphokinase: AYM40_02490.
9. From the product of step 7: 6-(Hydroxymethyl)-7,8-dihydropterin => Dihydropteroate. 6-(Hydroxymethyl)-7,8-dihydropterin + 4-Aminobenzoate <=> Dihydropteroate + H2O (R03066, EC 2.5.1.15). Catalysed by dihydropteroate synthase: AYM40_14430.
10. From the product of step 8: 6-Hydroxymethyl-7,8-dihydropterin diphosphate => Dihydropteroate. 6-Hydroxymethyl-7,8-dihydropterin diphosphate + 4-Aminobenzoate <=> Diphosphate + Dihydropteroate (R03067, EC 2.5.1.15). Catalysed by dihydropteroate synthase: AYM40_14430.
11. Dihydropteroate => Dihydrofolate. ATP + Dihydropteroate + L-Glutamate <=> ADP + Orthophosphate + Dihydrofolate (R02237, EC 6.3.2.12, 6.3.2.17). Catalysed by dihydrofolate synthase / folylpolyglutamate synthase: AYM40_22180.
12. Dihydrofolate <=> Tetrahydrofolate. Tetrahydrofolate + NAD+ <=> Dihydrofolate + NADH + H+ (R00936, EC 1.5.1.3). Catalysed by dihydrofolate reductase: AYM40_14945. Alternatively: Tetrahydrofolate + NADP+ <=> Dihydrofolate + NADPH + H+ (R00939, EC 1.5.1.3). Catalysed by dihydrofolate reductase: AYM40_14945.

Reaction sequence 5:
1. UMP <=> UDP. ATP + UMP <=> ADP + UDP (R00158, EC 2.7.4.22). Catalysed by uridylate kinase: AYM40_12710.
2. UDP <=> UTP. ATP + UDP <=> ADP + UTP (R00156, EC 2.7.4.6). Catalysed by nucleoside-diphosphate kinase: AYM40_13190.
3. UTP => CTP. ATP + UTP + Ammonia <=> ADP + Orthophosphate + CTP (R00571, EC 6.3.4.2). Catalysed by CTP synthase: pyrG (AYM40_13280). Alternatively: ATP + UTP + L-Glutamine + H2O <=> ADP + Orthophosphate + CTP + L-Glutamate (R00573, EC 6.3.4.2). Catalysed by CTP synthase: pyrG.
4. CTP <=> CDP. ATP + CDP <=> ADP + CTP (R00570, EC 2.7.4.6). Catalysed by nucleoside-diphosphate kinase: AYM40_13190.

Reaction sequence 6:
1. L-Valine <=> 3-Methyl-2-oxobutanoic acid. L-Valine + 2-Oxoglutarate <=> 3-Methyl-2-oxobutanoic acid + L-Glutamate (R01214, EC 2.6.1.42). Catalysed by branched-chain amino acid aminotransferase: AYM40_17055.
2. 3-Methyl-2-oxobutanoic acid => 2-Dehydropantoate. 5,10-Methylenetetrahydrofolate + 3-Methyl-2-oxobutanoic acid + H2O <=> Tetrahydrofolate + 2-Dehydropantoate (R01226, EC 2.1.2.11). Catalysed by 3-methyl-2-oxobutanoate hydroxymethyltransferase: panB (AYM40_02480).
3. 2-Dehydropantoate => (R)-Pantoate. (R)-Pantoate + NADP+ <=> 2-Dehydropantoate + NADPH + H+ (R02472, EC 1.1.1.169). Catalysed by 2-dehydropantoate 2-reductase: AYM40_27230, AYM40_31680, AYM40_32070, AYM40_32260.
4. New starting compound: L-Aspartate => beta-Alanine. L-Aspartate <=> beta-Alanine + CO2 (R00489, EC 4.1.1.11). Catalysed by aspartate 1-decarboxylase: AYM40_03820.
5. (R)-Pantoate + beta-Alanine => Pantothenate. ATP + (R)-Pantoate + beta-Alanine <=> AMP + Diphosphate + Pantothenate (R02473, EC 6.3.2.1). Catalysed by pantoate--beta-alanine ligase: AYM40_03825.

Reaction sequence 7:
1. Pantothenate => D-4'-Phosphopantothenate. ATP + Pantothenate <=> ADP + D-4'-Phosphopantothenate (R03018, EC 2.7.1.33). Catalysed by type III pantothenate kinase: AYM40_01150.
2. D-4'-Phosphopantothenate => (R)-4'-Phosphopantothenoyl-L-cysteine. CTP + D-4'-Phosphopantothenate + L-Cysteine <=> CMP + Diphosphate + (R)-4'-Phosphopantothenoyl-L-cysteine (R04231, EC 6.3.2.5). Catalysed by phosphopantothenoylcysteine decarboxylase / phosphopantothenate---cysteine ligase: AYM40_16390.
3. (R)-4'-Phosphopantothenoyl-L-cysteine => Pantetheine 4'-phosphate. (R)-4'-Phosphopantothenoyl-L-cysteine <=> Pantetheine 4'-phosphate + CO2 (R03269, EC 4.1.1.36). Catalysed by phosphopantothenoylcysteine decarboxylase / phosphopantothenate---cysteine ligase: AYM40_16390.
4. Pantetheine 4'-phosphate => Dephospho-CoA. ATP + Pantetheine 4'-phosphate <=> Diphosphate + Dephospho-CoA (R03035, EC 2.7.7.3). Catalysed by pantetheine-phosphate adenylyltransferase: AYM40_01610.
5. Dephospho-CoA => CoA. ATP + Dephospho-CoA <=> ADP + CoA (R00130, EC 2.7.1.24). Catalysed by dephospho-CoA kinase: AYM40_18055.

Reaction sequence 8:
1. Pimeloyl-[acyl-carrier protein] => 8-Amino-7-oxononanoate. Pimeloyl-[acyl-carrier protein] + L-Alanine <=> 8-Amino-7-oxononanoate + Acyl-carrier protein + CO2 (R10124, EC 2.3.1.47). Catalysed by 8-amino-7-oxononanoate synthase: AYM40_00990, AYM40_25115.
2. New starting compound: Pimeloyl-CoA => 8-Amino-7-oxononanoate. Pimeloyl-CoA + L-Alanine <=> 8-Amino-7-oxononanoate + CoA + CO2 (R03210, EC 2.3.1.47). Catalysed by 8-amino-7-oxononanoate synthase: AYM40_00990, AYM40_25115.
3. 8-Amino-7-oxononanoate => 7,8-Diaminononanoate. S-Adenosyl-L-methionine + 8-Amino-7-oxononanoate <=> S-Adenosyl-4-methylthio-2-oxobutanoate + 7,8-Diaminononanoate (R03231, EC 2.6.1.62). Catalysed by adenosylmethionine---8-amino-7-oxononanoate aminotransferase: AYM40_00995.
4. 7,8-Diaminononanoate => Dethiobiotin. ATP + 7,8-Diaminononanoate + CO2 <=> ADP + Orthophosphate + Dethiobiotin (R03182, EC 6.3.3.3). Catalysed by dethiobiotin synthetase: AYM40_00985.
5. Dethiobiotin => Biotin. Dethiobiotin + Sulfur donor + 2 S-Adenosyl-L-methionine + 2 e- + 2 H+ <=> Biotin + 2 L-Methionine + 2 5'-Deoxyadenosine (R01078, EC 2.8.1.6). Catalysed by biotin synthase: AYM40_00980.

Reaction sequence 9:
1. GTP => (8S)-3',8-Cyclo-7,8-dihydroguanosine 5'-triphosphate. GTP + S-Adenosyl-L-methionine + Reduced acceptor <=> (8S)-3',8-Cyclo-7,8-dihydroguanosine 5'-triphosphate + 5'-Deoxyadenosine + L-Methionine + Acceptor (R09394, EC 4.1.99.22). Catalysed by GTP 3',8-cyclase: AYM40_14760.
2. (8S)-3',8-Cyclo-7,8-dihydroguanosine 5'-triphosphate => Precursor Z. (8S)-3',8-Cyclo-7,8-dihydroguanosine 5'-triphosphate + H2O <=> Precursor Z + Diphosphate (R11372, EC 4.6.1.17). Catalysed by cyclic pyranopterin monophosphate synthase: moaC (AYM40_17090).
3. Precursor Z => Molybdopterin. Precursor Z + 2 Thiocarboxy-[sulfur-carrier protein] <=> Molybdopterin + 2 Sulfur-carrier protein (R09395, EC 2.8.1.12). Catalysed by molybdopterin synthase catalytic subunit: AYM40_11500.
4. Molybdopterin => Adenylated molybdopterin. ATP + Molybdopterin <=> Diphosphate + Adenylated molybdopterin (R09726, EC 2.7.7.75). Catalysed by molybdopterin adenylyltransferase: AYM40_14960.
5. Adenylated molybdopterin => Molybdoenzyme molybdenum cofactor. Adenylated molybdopterin + Molybdate <=> Molybdoenzyme molybdenum cofactor + AMP + H2O (R09735, EC 2.10.1.1). Catalysed by molybdopterin molybdotransferase: AYM40_11510, AYM40_14770.

Reaction sequence 10:
1. IMP => N6-(1,2-Dicarboxyethyl)-AMP. GTP + IMP + L-Aspartate <=> GDP + Orthophosphate + N6-(1,2-Dicarboxyethyl)-AMP (R01135, EC 6.3.4.4). Catalysed by adenylosuccinate synthase: AYM40_13115.
2. N6-(1,2-Dicarboxyethyl)-AMP => AMP. N6-(1,2-Dicarboxyethyl)-AMP <=> Fumarate + AMP (R01083, EC 4.3.2.2). Catalysed by adenylosuccinate lyase: AYM40_17560.
3. AMP => ADP. ATP + AMP <=> 2 ADP (R00127, EC 2.7.4.3). Catalysed by adenylate kinase: AYM40_16625, AYM40_23120.
4. ADP => ATP. ATP + NDP <=> ADP + Nucleoside triphosphate (R00331, EC 2.7.4.6). Catalysed by nucleoside-diphosphate kinase: AYM40_13190.

Reaction sequence 11:
1. Octanoyl-[acp] => [Lipoyl-carrier protein E2]-N6-octanoyl-L-lysine. Octanoyl-[acp] + Lipoyl-carrier protein E2 <=> [Lipoyl-carrier protein E2]-N6-octanoyl-L-lysine + Acyl-carrier protein (R12427, EC 2.3.1.181). Catalysed by lipoyl(octanoyl) transferase: AYM40_01215.
2. [Lipoyl-carrier protein E2]-N6-octanoyl-L-lysine => Enzyme N6-(dihydrolipoyl)lysine. [Lipoyl-carrier protein E2]-N6-octanoyl-L-lysine + [Fe-S] cluster scaffold protein carrying a [4Fe-4S]2+ cluster + 2 S-Adenosyl-L-methionine + 2 Reduced [2Fe-2S] ferredoxin + 8 H+ <=> Enzyme N6-(dihydrolipoyl)lysine + [Fe-S] cluster scaffold protein + 2 Hydrogen sulfide + 4 Fe2+ + 2 L-Methionine + 2 5'-Deoxyadenosine + 2 Oxidized [2Fe-2S] ferredoxin (R12423, EC 2.8.1.8). Catalysed by lipoyl synthase: AYM40_01220.
3. From the substrate of step 1: Octanoyl-[acp] => [Glycine cleavage system H]-N6-octanoyl-L-lysine. Octanoyl-[acp] + Glycine cleavage system H <=> [Glycine cleavage system H]-N6-octanoyl-L-lysine + Acyl-carrier protein (R12428, EC 2.3.1.181). Catalysed by lipoyl(octanoyl) transferase: AYM40_01215.
4. [Glycine cleavage system H]-N6-octanoyl-L-lysine => Dihydrolipoylprotein. [Glycine cleavage system H]-N6-octanoyl-L-lysine + [Fe-S] cluster scaffold protein carrying a [4Fe-4S]2+ cluster + 2 S-Adenosyl-L-methionine + 2 Reduced [2Fe-2S] ferredoxin + 8 H+ <=> Dihydrolipoylprotein + [Fe-S] cluster scaffold protein + 2 Hydrogen sulfide + 4 Fe2+ + 2 L-Methionine + 2 5'-Deoxyadenosine + 2 Oxidized [2Fe-2S] ferredoxin (R12424, EC 2.8.1.8). Catalysed by lipoyl synthase: AYM40_01220.

Reaction sequence 12:
1. L-Glutamate => gamma-L-Glutamyl-L-cysteine. ATP + L-Glutamate + L-Cysteine <=> ADP + Orthophosphate + gamma-L-Glutamyl-L-cysteine (R00894, EC 6.3.2.2). Catalysed by glutamate---cysteine ligase: AYM40_01375, AYM40_20335.
2. gamma-L-Glutamyl-L-cysteine => Glutathione. ATP + gamma-L-Glutamyl-L-cysteine + Glycine <=> ADP + Orthophosphate + Glutathione (R00497, EC 6.3.2.3). Catalysed by glutathione synthase: AYM40_01380.

Reaction sequence 13 (genes listed for only part of it):
1. Uroporphyrinogen III => Precorrin 2. 2 S-Adenosyl-L-methionine + Uroporphyrinogen III <=> 2 S-Adenosyl-L-homocysteine + Precorrin 2 (R03194, EC 2.1.1.107). Catalysed by uroporphyrin-III C-methyltransferase: AYM40_03670; uroporphyrinogen III methyltransferase / synthase: AYM40_04070.
2. Precorrin 2 => Sirohydrochlorin. Reaction R03947. No gene is listed for this step.
3. Sirohydrochlorin => Cobalt-sirohydrochlorin. Sirohydrochlorin + Cobalt ion <=> Cobalt-sirohydrochlorin + 2 H+ (R05807, EC 4.99.1.3). Catalysed by sirohydrochlorin cobaltochelatase: AYM40_03675.
4. Cobalt-sirohydrochlorin => Cobalt-factor III. Cobalt-sirohydrochlorin + S-Adenosyl-L-methionine <=> Cobalt-factor III + S-Adenosyl-L-homocysteine (R05808, EC 2.1.1.151). Catalysed by precorrin-2/cobalt-factor-2 C20-methyltransferase: AYM40_27200.
5. Cobalt-factor III => Cobalt-precorrin 4. S-Adenosyl-L-methionine + Cobalt-factor III + Reduced acceptor <=> S-Adenosyl-L-homocysteine + Cobalt-precorrin 4 + Acceptor (R11580, EC 2.1.1.272). Catalysed by cobalt-precorrin 5A hydrolase / cobalt-factor III methyltransferase / precorrin-3B C17-methyltransferase: AYM40_27205.
6. Cobalt-precorrin 4 => Cobalt-precorrin 5A. Cobalt-precorrin 4 + S-Adenosyl-L-methionine <=> Cobalt-precorrin 5A + S-Adenosyl-L-homocysteine (R05810, EC 2.1.1.271). Catalysed by precorrin-4/cobalt-precorrin-4 C11-methyltransferase: AYM40_27170.
7. Cobalt-precorrin 5A => Cobalt-precorrin 5B. Cobalt-precorrin 5A + H2O <=> Cobalt-precorrin 5B + Acetaldehyde (R07772, EC 3.7.1.12). Catalysed by cobalt-precorrin 5A hydrolase: AYM40_25495; cobalt-precorrin 5A hydrolase / cobalt-factor III methyltransferase / precorrin-3B C17-methyltransferase: AYM40_27205.
8. Cobalt-precorrin 5B => Cobalt-precorrin 6. Cobalt-precorrin 5B + S-Adenosyl-L-methionine <=> Cobalt-precorrin 6 + S-Adenosyl-L-homocysteine (R07773, EC 2.1.1.195). Catalysed by cobalt-precorrin-5B (C1)-methyltransferase: AYM40_27180.
9. Cobalt-precorrin 6 => Cobalt-dihydro-precorrin 6. Cobalt-precorrin 6 + NADH + H+ <=> Cobalt-dihydro-precorrin 6 + NAD+ (R05812, EC 1.3.1.106). Catalysed by precorrin-6A/cobalt-precorrin-6A reductase: AYM40_27175.
10. Cobalt-dihydro-precorrin 6 => Cobalt-precorrin 7. Cobalt-dihydro-precorrin 6 + S-Adenosyl-L-methionine <=> Cobalt-precorrin 7 + S-Adenosyl-L-homocysteine + CO2 (R07774, EC 2.1.1.196). Catalysed by precorrin-6B C5,15-methyltransferase / cobalt-precorrin-6B C5,C15-methyltransferase: AYM40_27185.
11. Cobalt-precorrin 7 => Cobalt-precorrin 8. Cobalt-precorrin 7 + S-Adenosyl-L-methionine <=> Cobalt-precorrin 8 + S-Adenosyl-L-homocysteine (R07775, EC 2.1.1.289). Catalysed by precorrin-6B C5,15-methyltransferase / cobalt-precorrin-6B C5,C15-methyltransferase: AYM40_27185.
12. Cobalt-precorrin 8 <=> Cobyrinate (R05814, EC 5.4.99.60). Catalysed by precorrin-8X/cobalt-precorrin-8 methylmutase: AYM40_27195.
13. Cobyrinate => Cob(II)yrinate a,c diamide. Cobyrinate + 2 L-Glutamine + 2 ATP + 2 H2O <=> Cob(II)yrinate a,c diamide + 2 L-Glutamate + 2 ADP + 2 Orthophosphate (R05815, EC 6.3.5.11). Catalysed by cobyrinic acid a,c-diamide synthase: AYM40_25485.

Reaction sequence 14 (genes listed for only part of it):
1. Uroporphyrinogen III => Precorrin 2. Reaction R03194 (AYM40_03670, AYM40_04070), as in step 1 of reaction sequence 13.
2. Precorrin 2 => Precorrin 3A. S-Adenosyl-L-methionine + Precorrin 2 <=> S-Adenosyl-L-homocysteine + Precorrin 3A + H+ (R03948, EC 2.1.1.130). Catalysed by precorrin-2/cobalt-factor-2 C20-methyltransferase: AYM40_27200.
3. Precorrin 3A => Precorrin 3B. Precorrin 3A + Oxygen + NADH + H+ <=> Precorrin 3B + NAD+ + H2O (R05217, EC 1.14.13.83). Catalysed by precorrin-3B synthase: AYM40_27190.
4. Precorrin 3B => Precorrin 4. S-Adenosyl-L-methionine + Precorrin 3B <=> S-Adenosyl-L-homocysteine + Precorrin 4 (R05180, EC 2.1.1.131). Catalysed by cobalt-precorrin 5A hydrolase / cobalt-factor III methyltransferase / precorrin-3B C17-methyltransferase: AYM40_27205.
5. Precorrin 4 => Precorrin 5. S-Adenosyl-L-methionine + Precorrin 4 <=> S-Adenosyl-L-homocysteine + Precorrin 5 (R05181, EC 2.1.1.133). Catalysed by precorrin-4/cobalt-precorrin-4 C11-methyltransferase: AYM40_27170.
6. Precorrin 5 => Precorrin 6X. Reaction R05219. No gene is listed for this step.
7. Precorrin 6X => Precorrin 6Y. Precorrin 6Y + NADP+ <=> Precorrin 6X + NADPH + H+ (R05150, EC 1.3.1.54). Catalysed by precorrin-6A/cobalt-precorrin-6A reductase: AYM40_27175.
8. Precorrin 6Y => Precorrin 8X. 2 S-Adenosyl-L-methionine + Precorrin 6Y <=> 2 S-Adenosyl-L-homocysteine + Precorrin 8X + CO2 (R05149, EC 2.1.1.132). Catalysed by precorrin-6B C5,15-methyltransferase / cobalt-precorrin-6B C5,C15-methyltransferase: AYM40_27185.
9. Precorrin 8X <=> Hydrogenobyrinate (R05177, EC 5.4.99.61). Catalysed by precorrin-8X/cobalt-precorrin-8 methylmutase: AYM40_27195.
10. Hydrogenobyrinate => Hydrogenobyrinate a,c diamide. Hydrogenobyrinate + 2 L-Glutamine + 2 ATP + 2 H2O <=> Hydrogenobyrinate a,c diamide + 2 Orthophosphate + 2 L-Glutamate + 2 ADP (R05224, EC 6.3.5.9). Catalysed by cobyrinic acid a,c-diamide synthase: AYM40_25485.
11. Hydrogenobyrinate a,c diamide => Cob(II)yrinate a,c diamide. Hydrogenobyrinate a,c diamide + Cobalt ion + ATP + H2O <=> Cob(II)yrinate a,c diamide + Orthophosphate + ADP + H+ (R05227, EC 6.6.1.2). Catalysed by cobaltochelatase CobN: AYM40_25510; cobaltochelatase CobS: AYM40_27060.

Reaction sequence 15:
1. Malonyl-[acyl-carrier protein] => Malonyl-[acp] methyl ester. S-Adenosyl-L-methionine + Malonyl-[acyl-carrier protein] <=> S-Adenosyl-L-homocysteine + Malonyl-[acp] methyl ester (R09543, EC 2.1.1.197). Catalysed by malonyl-CoA O-methyltransferase: AYM40_01450.

Name of this pathway: Biosynthesis of cofactors - Paraburkholderia phytofirmans OLGA172
KEGG pathway buz01240
Class: Pathway map
